Vitamin B6 metabolism in Lactobacillus taiwanensis
Subsystem of Lactobacillus taiwanensis strain 107v (Tjmoutinho/Lactobacillus), a genome-scale metabolic model of Lactobacillus taiwanensis. It holds 5 reactions and 2 genes.
The model file names no subsystems; reactions are grouped by the subsystem or pathway that their identifiers have in BiGG, VMH, KEGG or MetaCyc, so a group may be only a fragment of its pathway.

reaction | equation | compartment | EC | gene rule | PMID
D-erythrose 4-phosphate:NAD+ oxidoreductase | H2O + NAD + D-Erythrose4-phosphate -> NADH + 2 H+ + 4-Phosphoerythronate | cytosol | 1.2.1.72 | 508451_._20_._peg_._1460 | -
ATP:pyridoxal 5'-phosphotransferase | ATP + Pyridoxal <-> ADP + Pyridoxal phosphate + H+ | cytosol | 2.7.1.35 | 508451_._20_._peg_._1714 | -
ATP:pyridoxine 5'-phosphotransferase | ATP + Pyridoxol <-> ADP + H+ + Pyridoxine phosphate | cytosol | 2.7.1.-, 2.7.1.35 | 508451_._20_._peg_._1714 | -
ATP:pyridoxal 5'-phosphotransferase | ATP + PM <-> ADP + H+ + Pyridoxamine phosphate | cytosol | 2.7.1.35 | 508451_._20_._peg_._1714 | -
Pyridoxal 5-phosphate synthase | L-Glutamine + Glyceraldehyde3-phosphate + D-Ribulose5-phosphate -> 3 H2O + Phosphate + Pyridoxal phosphate + L-Glutamate + H+ | cytosol | - | - | -

Genes: 508451_._20_._peg_._1460, 508451_._20_._peg_._1714